Isoquinoline alkaloid biosynthesis in Azospirillum lipoferum (strain 4B)
Subsystem of Path2Models BMID000000140356, a genome-scale metabolic model of Azospirillum lipoferum (strain 4B). It holds 3 reactions and 4 genes.
The model assigns no subsystems; reactions are grouped by the KEGG pathway of their KEGG reaction, so a group may be only a fragment of its pathway. Arrows are two-way because the pipeline did not curate directions.

1. L-tyrosine:2-oxoglutarate aminotransferase (MNXR32524_i), EC 2.6.1.1, 2.6.1.5, 2.6.1.57, 2.6.1.9
   2-oxoglutarate + L-tyrosine zwitterion <=> 3-(4-hydroxyphenyl)pyruvate + L-glutamate  (intracellular)
   Genes: AZOLI_2793 or AZOLI_p10369 or AZOLI_p30092

2. L-Tyrosine:oxygen oxidoreductase (deaminating) (MNXR14134_i), EC 1.4.3.2
   H(+) + H2O + dioxygen + L-tyrosine zwitterion <=> H(+) + NH4(+) + 3-(4-hydroxyphenyl)pyruvate + hydrogen peroxide  (intracellular)
   Genes: AZOLI_2793 or AZOLI_p10369 or AZOLI_p30092

3. 1,2-Benzenediol:oxygen oxidoreductase (MNXR55970_i), EC 1.10.3.1, 1.14.18.1
   dioxygen + 2 L-tyrosine zwitterion <=> 2 L-dopa zwitterion  (intracellular)
   Genes: MetaCyc_GJAA_2687_MONOMER

Genes: AZOLI_2793, AZOLI_p10369, AZOLI_p30092, MetaCyc_GJAA_2687_MONOMER